AGORA2 Escherichia coli 2733950: Nucleotide salvage pathway
Organism: Escherichia coli 2733950
4 reactions and 6 genes.

1. Adenine Phosphoribosyltransferase, EC 2.4.2.7, 2.4.2.8
   Adenine + 5-Phospho-alpha-D-ribose 1-diphosphate -> AMP + Diphosphate  (cytosol)
   Genes: WP_000127356.1 or EC2733950_RS04215

2. Guanine Phosphoribosyltransferase, EC 2.4.2.22, 2.4.2.7, 2.4.2.8
   Guanine + 5-Phospho-alpha-D-ribose 1-diphosphate -> GMP + Diphosphate  (cytosol)
   Genes: EC2733950_RS02560 or EC2733950_RS03255

3. Hypoxanthine Phosphoribosyltransferase (Hypoxanthine), EC 2.4.2.8
   Hypoxanthine + 5-Phospho-alpha-D-ribose 1-diphosphate -> IMP + Diphosphate  (cytosol)
   Genes: EC2733950_RS02560

4. uracil phosphoribosyltransferase, EC 2.4.2.9
   5-Phospho-alpha-D-ribose 1-diphosphate + uracil -> Diphosphate + UMP  (cytosol)
   Genes: unknown gene and (WP_001295473.1 or EC2733950_RS15075)

Genes: WP_000127356.1, EC2733950_RS04215, EC2733950_RS02560, EC2733950_RS03255, WP_001295473.1, EC2733950_RS15075